Pathway: Biosynthesis of secondary metabolites - Hydrogenophaga sp. PAMC20947 (part 2 of 3)
KEGG pathway hyc01110
Organism: Hydrogenophaga sp. PAMC20947 (Prokaryotes > Bacteria > Betaproteobacteria > Hydrogenophaga)
The steps and any description are KEGG's general ones. This genome's genes are matched to them by orthology.

## C5 isoprenoid biosynthesis, non-mevalonate pathway (module M00096, partly present)
6) 2-C-Methyl-D-erythritol 2,4-cyclodiphosphate <=> 1-Hydroxy-2-methyl-2-butenyl 4-diphosphate. 2-C-Methyl-D-erythritol 2,4-cyclodiphosphate + 2 Reduced ferredoxin <=> 1-Hydroxy-2-methyl-2-butenyl 4-diphosphate + H2O + 2 Oxidized ferredoxin (R08689, EC 1.17.7.1). Catalysed by (E)-4-hydroxy-3-methylbut-2-enyl-diphosphate synthase: ispG (E5678_03960). Alternatively: 1-Hydroxy-2-methyl-2-butenyl 4-diphosphate + H2O + Oxidized flavodoxin <=> 2-C-Methyl-D-erythritol 2,4-cyclodiphosphate + Reduced flavodoxin (R10859, EC 1.17.7.3). Catalysed by (E)-4-hydroxy-3-methylbut-2-enyl-diphosphate synthase: ispG.
7) 1-Hydroxy-2-methyl-2-butenyl 4-diphosphate <=> Isopentenyl diphosphate. 1-Hydroxy-2-methyl-2-butenyl 4-diphosphate + 2 Reduced ferredoxin + 2 H+ <=> Isopentenyl diphosphate + 2 Oxidized ferredoxin + H2O (R05884, EC 1.17.7.4). Catalysed by 4-hydroxy-3-methylbut-2-en-1-yl diphosphate reductase: ispH (E5678_00740).
8) Isopentenyl diphosphate <=> Dimethylallyl diphosphate. Reaction R01123. No gene is listed for this step.

## Ornithine-ammonia cycle (module M00978, partly present)
1) Ammonia <=> L-Glutamine. ATP + L-Glutamate + Ammonia <=> ADP + Orthophosphate + L-Glutamine (R00253, EC 6.3.1.2). Catalysed by glutamine synthetase: glnA (E5678_01860), E5678_06760, E5678_17055, E5678_18645.
2) L-Glutamine <=> Carbamoyl phosphate. 2 ATP + L-Glutamine + HCO3- + H2O <=> 2 ADP + Orthophosphate + L-Glutamate + Carbamoyl phosphate (R00575, EC 6.3.5.5). Catalysed by carbamoyl-phosphate synthase large subunit: carB (E5678_03780); carbamoyl-phosphate synthase small subunit: carA (E5678_03765).
3) Carbamoyl phosphate <=> L-Citrulline. Carbamoyl phosphate + L-Ornithine <=> Orthophosphate + L-Citrulline (R01398, EC 2.1.3.3). Catalysed by ornithine carbamoyltransferase: argF (E5678_01175), argF (E5678_05145), E5678_09080.
4) L-Citrulline <=> N-(L-Arginino)succinate. ATP + L-Citrulline + L-Aspartate <=> AMP + Diphosphate + N-(L-Arginino)succinate (R01954, EC 6.3.4.5). Catalysed by argininosuccinate synthase: argG (E5678_10480).
5) N-(L-Arginino)succinate <=> L-Arginine. N-(L-Arginino)succinate <=> Fumarate + L-Arginine (R01086, EC 4.3.2.1). Catalysed by argininosuccinate lyase: argH (E5678_21540).
6) L-Arginine <=> CO2 + Ammonia. Reaction R13308. No gene is listed for this step.

## C10-C20 isoprenoid biosynthesis, bacteria (module M00364, partly present)
1) Dimethylallyl diphosphate + Isopentenyl diphosphate <=> Geranyl diphosphate. Dimethylallyl diphosphate + Isopentenyl diphosphate <=> Diphosphate + Geranyl diphosphate (R01658, EC 2.5.1.1). Catalysed by farnesyl diphosphate synthase: E5678_07730.
2) Geranyl diphosphate + Isopentenyl diphosphate <=> trans,trans-Farnesyl diphosphate. Geranyl diphosphate + Isopentenyl diphosphate <=> Diphosphate + trans,trans-Farnesyl diphosphate (R02003, EC 2.5.1.10). Catalysed by farnesyl diphosphate synthase: E5678_07730.
3) trans,trans-Farnesyl diphosphate + Isopentenyl diphosphate <=> Geranylgeranyl diphosphate. Reaction R02061. No gene is listed for this step.

## Further reactions
3-Oxo-OPC8-CoA <=> OPC6-CoA. OPC6-CoA + Acetyl-CoA <=> CoA + 3-Oxo-OPC8-CoA (R07891, EC 2.3.1.16). Catalysed by acetyl-CoA acyltransferase: E5678_10860, E5678_10945, E5678_20035.
3-Oxo-OPC6-CoA <=> OPC4-CoA. OPC4-CoA + Acetyl-CoA <=> CoA + 3-Oxo-OPC6-CoA (R07895, EC 2.3.1.16). Catalysed by acetyl-CoA acyltransferase: E5678_10860, E5678_10945, E5678_20035.
3-Oxo-OPC4-CoA <=> (+)-7-Isojasmonic acid CoA. (+)-7-Isojasmonic acid CoA + Acetyl-CoA <=> CoA + 3-Oxo-OPC4-CoA (R07899, EC 2.3.1.16). Catalysed by acetyl-CoA acyltransferase: E5678_10860, E5678_10945, E5678_20035.
Geranylgeranyl diphosphate <=> Prephytoene diphosphate. 2 Geranylgeranyl diphosphate <=> Diphosphate + Prephytoene diphosphate (R02065, EC 2.5.1.32). Catalysed by 15-cis-phytoene synthase: hpnD (E5678_02950).
Prephytoene diphosphate <=> 15-cis-Phytoene. Prephytoene diphosphate <=> Diphosphate + 15-cis-Phytoene (R04218, EC 2.5.1.32). Catalysed by 15-cis-phytoene synthase: hpnD.
Acetyl-CoA <=> Acetoacetyl-CoA. 2 Acetyl-CoA <=> CoA + Acetoacetyl-CoA (R00238, EC 2.3.1.16, 2.3.1.9). Catalysed by acetyl-CoA C-acetyltransferase: E5678_04110, E5678_06715, E5678_08295, E5678_08865, E5678_10860, E5678_10945, E5678_14160; acetyl-CoA acyltransferase: E5678_10860, E5678_10945, E5678_20035.
(S)-3-Hydroxy-3-methylglutaryl-CoA <=> (R)-Mevalonate. (R)-Mevalonate + CoA + 2 NAD+ <=> (S)-3-Hydroxy-3-methylglutaryl-CoA + 2 NADH + 2 H+ (R02081, EC 1.1.1.88). Catalysed by hydroxymethylglutaryl-CoA reductase: E5678_21940.
trans-Anhydromevalonate 5-phosphate <=> Isopentenyl phosphate. trans-Anhydromevalonate 5-phosphate <=> Isopentenyl phosphate + CO2 (R12895, EC 4.1.1.126). Catalysed by flavin prenyltransferase: E5678_18470.
1,4-Dihydroxy-2-naphthoyl-CoA <=> 1,4-Dihydroxy-2-naphthoate. 1,4-Dihydroxy-2-naphthoyl-CoA + H2O <=> 1,4-Dihydroxy-2-naphthoate + CoA (R07262, EC 3.1.2.28). Catalysed by 1,4-dihydroxy-2-naphthoyl-CoA hydrolase: E5678_16880.
D-Ribulose 1,5-bisphosphate <=> 2-Phosphoglycolate + 3-Phospho-D-glycerate. D-Ribulose 1,5-bisphosphate + Oxygen <=> 3-Phospho-D-glycerate + 2-Phosphoglycolate (R03140, EC 4.1.1.39). Catalysed by ribulose-bisphosphate carboxylase large chain: E5678_10695; ribulose-bisphosphate carboxylase small chain: E5678_10690.
2-Phosphoglycolate <=> Glycolate. 2-Phosphoglycolate + H2O <=> Glycolate + Orthophosphate (R01334, EC 3.1.3.18). Catalysed by phosphoglycolate phosphatase: E5678_00830, E5678_10710, gph (E5678_15690).
Glycolate + Oxygen <=> Glyoxylate + Hydrogen peroxide (R00475, EC 1.1.3.15). Catalysed by glycolate dehydrogenase FAD-linked subunit: E5678_14810; glycolate dehydrogenase FAD-binding subunit: glcE (E5678_16535); glycolate dehydrogenase iron-sulfur subunit: glcF (E5678_16530).
Glyoxylate + L-Glutamate <=> 2-Oxoglutarate + Glycine. Glycine + 2-Oxoglutarate <=> Glyoxylate + L-Glutamate (R00372, EC 2.6.1.-). Catalysed by 2-aminoadipate transaminase: E5678_06820, E5678_19465.
Glycine <=> L-Serine. 5,10-Methylenetetrahydrofolate + Glycine + H2O <=> Tetrahydrofolate + L-Serine (R00945, EC 2.1.2.1). Catalysed by glycine hydroxymethyltransferase: E5678_02740, E5678_08630.
Hydroxypyruvate <=> D-Glycerate. D-Glycerate + NAD+ <=> Hydroxypyruvate + NADH + H+ (R01388, EC 1.1.1.81). Catalysed by glyoxylate/hydroxypyruvate/2-ketogluconate reductase: E5678_08550; glyoxylate/hydroxypyruvate reductase: E5678_02140, E5678_14035.
Hydroxypyruvate <=> D-Glycerate. D-Glycerate + NADP+ <=> Hydroxypyruvate + NADPH + H+ (R01392, EC 1.1.1.79, 1.1.1.81). Catalysed by glyoxylate/hydroxypyruvate/2-ketogluconate reductase: E5678_08550; glyoxylate/hydroxypyruvate reductase: E5678_02140, E5678_14035.
Glycine <=> Ammonia. Glycine + Tetrahydrofolate + NAD+ <=> 5,10-Methylenetetrahydrofolate + Ammonia + CO2 + NADH + H+ (R01221, EC 1.4.1.27). Catalysed by glycine cleavage system P protein (glycine dehydrogenase): gcvP (E5678_02205); dihydrolipoyl dehydrogenase: lpdA (E5678_03820), lpdA (E5678_03900); glycine cleavage system T protein (aminomethyltransferase): gcvT (E5678_02220); glycine cleavage system H protein: gcvH (E5678_02215).
1,4-Dihydroxy-2-naphthoate + all-trans-Polyprenyl diphosphate <=> Demethylmenaquinol. all-trans-Polyprenyl diphosphate + 1,4-Dihydroxy-2-naphthoate <=> Demethylmenaquinol + Diphosphate + CO2 (R10757, EC 2.5.1.74). Catalysed by 1,4-dihydroxy-2-naphthoate polyprenyltransferase: E5678_17200.
Demethylmenaquinol <=> Menaquinol. Demethylmenaquinol + S-Adenosyl-L-methionine <=> Menaquinol + S-Adenosyl-L-homocysteine (R09736, EC 2.1.1.163). Catalysed by demethylmenaquinone methyltransferase / 2-methoxy-6-polyprenyl-1,4-benzoquinol methylase: ubiE.
5-Methoxy-2-methyl-3-(all-trans-polyprenyl)benzene-1,4-diol <=> 3-Demethylubiquinol. 5-Methoxy-2-methyl-3-(all-trans-polyprenyl)benzene-1,4-diol + Reduced acceptor + Oxygen <=> 3-Demethylubiquinol + Acceptor + H2O (R12067, EC 1.14.99.60). Catalysed by 3-demethoxyubiquinol 3-hydroxylase: coq7 (E5678_12480).
D-Fructose 6-phosphate <=> D-Mannose 6-phosphate. D-Mannose 6-phosphate <=> D-Fructose 6-phosphate (R00772, EC 5.3.1.8). Catalysed by mannose-1-phosphate guanylyltransferase / mannose-6-phosphate isomerase: E5678_10015, E5678_18195.
D-Mannose 6-phosphate <=> D-Mannose 1-phosphate (R01818, EC 5.4.2.8). Catalysed by phosphomannomutase: E5678_10400.
D-Mannose 1-phosphate <=> GDP-mannose. GTP + D-Mannose 1-phosphate <=> Diphosphate + GDP-mannose (R00885, EC 2.7.7.13). Catalysed by mannose-1-phosphate guanylyltransferase / mannose-6-phosphate isomerase: E5678_10015, E5678_18195.
Uroporphyrinogen III <=> Precorrin 2. 2 S-Adenosyl-L-methionine + Uroporphyrinogen III <=> 2 S-Adenosyl-L-homocysteine + Precorrin 2 (R03194, EC 2.1.1.107). Catalysed by uroporphyrin-III C-methyltransferase: cobA (E5678_09525); uroporphyrin-III C-methyltransferase: E5678_00805.
Anthranilate <=> Anthraniloyl-CoA. ATP + Anthranilate + CoA <=> AMP + Diphosphate + Anthraniloyl-CoA (R00982, EC 6.2.1.32). Catalysed by 2-aminobenzoate-CoA ligase: E5678_19565.
Anthraniloyl-CoA <=> 2-Methylquinolin-4-ol. Anthraniloyl-CoA + 2 Malonyl-CoA <=> 2-Methylquinolin-4-ol + 3 CO2 + 3 CoA (R12049, EC 2.3.1.-). Catalysed by acyl carrier protein: acpP (E5678_00890), E5678_02460, E5678_02470, E5678_02555, E5678_02610.
Indoleglycerol phosphate <=> Indole. Indoleglycerol phosphate <=> Indole + D-Glyceraldehyde 3-phosphate (R02340, EC 4.2.1.20). Catalysed by tryptophan synthase alpha chain: E5678_00980; tryptophan synthase beta chain: trpB.
L-Methionine <=> S-Adenosyl-L-methionine. Orthophosphate + Diphosphate + S-Adenosyl-L-methionine <=> ATP + L-Methionine + H2O (R00177, EC 2.5.1.6). Catalysed by S-adenosylmethionine synthetase: E5678_12395.
L-Serine <=> O-Acetyl-L-serine. L-Serine + Acetyl-CoA <=> O-Acetyl-L-serine + CoA (R00586, EC 2.3.1.30). Catalysed by serine O-acetyltransferase: cysE (E5678_09595).
Prephenate <=> L-Arogenate. Oxaloacetate + L-Arogenate <=> L-Aspartate + Prephenate (R01731, EC 2.6.1.57). Catalysed by aromatic-amino-acid transaminase: E5678_06605.
Siroheme <=> 12,18-Didecarboxysiroheme. Siroheme <=> 12,18-Didecarboxysiroheme + 2 CO2 (R12000, EC 4.1.1.111). Catalysed by siroheme decarboxylase: E5678_09445, E5678_09450, E5678_09455.
L-Arogenate <=> L-Phenylalanine. L-Arogenate <=> L-Phenylalanine + H2O + CO2 (R00691, EC 4.2.1.51). Catalysed by chorismate mutase / prephenate dehydratase: pheA.
L-Glutamate + L-Cysteine => gamma-L-Glutamyl-L-cysteine. ATP + L-Glutamate + L-Cysteine <=> ADP + Orthophosphate + gamma-L-Glutamyl-L-cysteine (R00894, EC 6.3.2.2). Catalysed by glutamate---cysteine ligase: E5678_08255, gshA (E5678_19345).
L-Histidine => Hercynine. L-Histidine + 3 S-Adenosyl-L-methionine + H+ <=> Hercynine + 3 S-Adenosyl-L-homocysteine (R01169, EC 2.1.1.44). Catalysed by L-histidine Nalpha-methyltransferase: egtD (E5678_11555).
trans,trans-Farnesyl diphosphate <=> di-trans,poly-cis-Undecaprenyl diphosphate. trans,trans-Farnesyl diphosphate + 8 Isopentenyl diphosphate <=> di-trans,poly-cis-Undecaprenyl diphosphate + 8 Diphosphate (R06447, EC 2.5.1.31). Catalysed by undecaprenyl diphosphate synthase: uppS (E5678_03705).
trans,trans-Farnesyl diphosphate <=> all-trans-Octaprenyl diphosphate. trans,trans-Farnesyl diphosphate + 5 Isopentenyl diphosphate <=> all-trans-Octaprenyl diphosphate + 5 Diphosphate (R09248, EC 2.5.1.90). Catalysed by octaprenyl-diphosphate synthase: E5678_12025.
S-Farnesyl protein <=> Protein C-terminal S-farnesyl-L-cysteine. S-Farnesyl protein + H2O <=> Protein C-terminal S-farnesyl-L-cysteine + Peptide (R09845, EC 3.4.24.84). Catalysed by STE24 endopeptidase: E5678_10190.
Acyl-carrier protein + Malonyl-CoA <=> Malonyl-[acyl-carrier protein]. Malonyl-CoA + Acyl-carrier protein <=> CoA + Malonyl-[acyl-carrier protein] (R01626, EC 2.3.1.39). Catalysed by [acyl-carrier-protein] S-malonyltransferase: fabD (E5678_00880), E5678_13080.
Acetyl-CoA <=> Malonyl-CoA. ATP + Acetyl-CoA + HCO3- <=> ADP + Orthophosphate + Malonyl-CoA (R00742, EC 6.4.1.2). Catalysed by acetyl-CoA carboxylase, biotin carboxylase subunit: accC (E5678_20580); acetyl-CoA carboxylase carboxyl transferase subunit alpha: E5678_02795; acetyl-CoA carboxylase carboxyl transferase subunit beta: E5678_00975; acetyl-CoA carboxylase biotin carboxyl carrier protein: E5678_18775, E5678_20575.
Acetaldehyde <=> Acetate. Acetaldehyde + NAD+ + H2O <=> Acetate + NADH + H+ (R00710, EC 1.2.1.3). Catalysed by aldehyde dehydrogenase (NAD+): E5678_13145, E5678_13975, E5678_17340; alcohol / (R,R)-butanediol / aldehyde dehydrogenase: E5678_20105.
Acetate <=> Acetyl-CoA. ATP + Acetate + CoA <=> AMP + Diphosphate + Acetyl-CoA (R00235, EC 6.2.1.1). Catalysed by acetyl-CoA synthetase: acs (E5678_03075), E5678_10535.
Propanoyl-CoA + Acetyl-CoA <=> 2-Methylacetoacetyl-CoA. Propanoyl-CoA + Acetyl-CoA <=> CoA + 2-Methylacetoacetyl-CoA (R00927, EC 2.3.1.16). Catalysed by acetyl-CoA acyltransferase: E5678_10860, E5678_10945, E5678_20035.
Malonyl-CoA <=> Dodecanoyl-[acyl-carrier protein]. Malonyl-CoA + Acetyl-CoA <=> Dodecanoyl-[acyl-carrier protein] (R11671). Catalysed by 3-oxoacyl-[acyl-carrier protein] reductase: fabG (E5678_00885), fabG (E5678_02520), fabG (E5678_04095), E5678_14560, E5678_17345, E5678_17425, E5678_21630; enoyl-[acyl-carrier protein] reductase I: fabI (E5678_18820); [acyl-carrier-protein] S-malonyltransferase: fabD, E5678_13080.
4-Hydroxybenzoyl-CoA <=> 4-Hydroxybenzoate. 4-Hydroxybenzoyl-CoA + H2O <=> 4-Hydroxybenzoate + CoA (R01301, EC 3.1.2.23). Catalysed by 4-hydroxybenzoyl-CoA thioesterase: E5678_08875.
Pyruvate <=> Phosphoenolpyruvate. ATP + Pyruvate + H2O <=> AMP + Phosphoenolpyruvate + Orthophosphate (R00199, EC 2.7.9.2). Catalysed by pyruvate, water dikinase: ppsA (E5678_07190).
Pyruvate <=> Phosphoenolpyruvate. ATP + Pyruvate <=> ADP + Phosphoenolpyruvate (R00200, EC 2.7.1.40). Catalysed by pyruvate kinase: pyk (E5678_18925).
Pyruvate <=> Acetyl-CoA. Pyruvate + CoA + NAD+ <=> Acetyl-CoA + CO2 + NADH + H+ (R00209, EC 1.2.1.104). Catalysed by pyruvate dehydrogenase E1 component: aceE (E5678_03810), aceE (E5678_16235); dihydrolipoyl dehydrogenase: lpdA; pyruvate dehydrogenase E2 component (dihydrolipoyllysine-residue acetyltransferase): aceF (E5678_03815).
Oxaloacetate <=> Phosphoenolpyruvate. GTP + Oxaloacetate <=> GDP + Phosphoenolpyruvate + CO2 (R00431, EC 4.1.1.32). Catalysed by phosphoenolpyruvate carboxykinase (GTP): E5678_16760.
Oxaloacetate <=> Phosphoenolpyruvate. ITP + Oxaloacetate <=> IDP + Phosphoenolpyruvate + CO2 (R00726, EC 4.1.1.32). Catalysed by phosphoenolpyruvate carboxykinase (GTP): E5678_16760.
4-Coumarate <=> 4-Hydroxystyrene. 4-Coumarate <=> 4-Hydroxystyrene + CO2 (R02952, EC 4.1.1.102). Catalysed by flavin prenyltransferase: E5678_18470.
Sinapyl alcohol <=> Syringyl lignin (R03919, EC 1.11.1.21). Catalysed by catalase-peroxidase: katG (E5678_15500).
(S)-4-Hydroxymandelate <=> 4-Hydroxyphenylglyoxylate. (S)-4-Hydroxymandelate + Oxygen <=> 4-Hydroxyphenylglyoxylate + Hydrogen peroxide (R06633, EC 1.1.3.46). Catalysed by 4-hydroxymandelate oxidase: E5678_07245.
L-Tyrosine <=> 3-(4-Hydroxyphenyl)pyruvate. L-Tyrosine + 2-Oxoglutarate <=> 3-(4-Hydroxyphenyl)pyruvate + L-Glutamate (R00734, EC 2.6.1.57, 2.6.1.9). Catalysed by histidinol-phosphate aminotransferase: E5678_06890, hisC, E5678_12210; aromatic-amino-acid transaminase: E5678_06605.
Coniferyl alcohol <=> Guaiacyl lignin (R02596, EC 1.11.1.21). Catalysed by catalase-peroxidase: katG.
4-Coumaryl alcohol <=> p-Hydroxyphenyl lignin (R04007, EC 1.11.1.21). Catalysed by catalase-peroxidase: katG.
Dimethylallyl diphosphate <=> tRNA containing 6-isopentenyladenosine. Dimethylallyl diphosphate + tRNA adenine <=> Diphosphate + tRNA containing 6-isopentenyladenosine (R01122, EC 2.5.1.75). Catalysed by tRNA dimethylallyltransferase: miaA (E5678_07930).
Dimethylallyl diphosphate <=> 1-Hydroxy-2-methyl-2-butenyl 4-diphosphate. Dimethylallyl diphosphate + 2 Oxidized ferredoxin + H2O <=> 1-Hydroxy-2-methyl-2-butenyl 4-diphosphate + 2 Reduced ferredoxin + 2 H+ (R08210, EC 1.17.7.4). Catalysed by 4-hydroxy-3-methylbut-2-en-1-yl diphosphate reductase: ispH.
Menaquinone <=> Menaquinol. Menaquinone + H+ + NADH <=> Menaquinol + NAD+ (R02964, EC 1.6.5.2). Catalysed by NAD(P)H dehydrogenase (quinone): E5678_02445.
Phylloquinol <=> Phylloquinone. Phylloquinone + NADH + H+ <=> Phylloquinol + NAD+ (R03816, EC 1.6.5.2). Catalysed by NAD(P)H dehydrogenase (quinone): E5678_02445.
Diacetyl <=> (S)-Acetoin. Diacetyl + NADH + H+ <=> (S)-Acetoin + NAD+ (R09078, EC 1.1.1.304). Catalysed by meso-butanediol dehydrogenase / (S,S)-butanediol dehydrogenase / diacetyl reductase: E5678_04780.
L-Valine <=> 3-Methyl-2-oxobutanoic acid. L-Valine + Pyruvate <=> 3-Methyl-2-oxobutanoic acid + L-Alanine (R01215, EC 2.6.1.66). Catalysed by alanine-synthesizing transaminase: E5678_07090.
2-Oxoglutarate <=> Succinyl-CoA. 2-Oxoglutarate + CoA + NAD+ <=> Succinyl-CoA + CO2 + NADH + H+ (R08549, EC 1.2.1.105). Catalysed by 2-oxoglutarate dehydrogenase E1 component: E5678_03890; dihydrolipoyl dehydrogenase: lpdA; 2-oxoglutarate dehydrogenase E2 component (dihydrolipoamide succinyltransferase): odhB (E5678_03895).
L-Glutamate <=> 2-Oxoglutarate. 2 L-Glutamate + NADP+ <=> L-Glutamine + 2-Oxoglutarate + NADPH + H+ (R00114, EC 1.4.1.13). Catalysed by glutamate synthase (NADPH) large chain: E5678_12280; glutamate synthase (NADPH) small chain: E5678_12275.
L-Glutamate <=> L-Glutamyl 5-phosphate. ATP + L-Glutamate <=> ADP + L-Glutamyl 5-phosphate (R00239, EC 2.7.2.11). Catalysed by glutamate 5-kinase: E5678_12005.
L-Glutamate <=> N-Acetyl-L-glutamate. Acetyl-CoA + L-Glutamate <=> CoA + N-Acetyl-L-glutamate (R00259, EC 2.3.1.1). Catalysed by glutamate N-acetyltransferase / amino-acid N-acetyltransferase: argJ (E5678_12070); amino-acid N-acetyltransferase: E5678_05065; N-acetylglutamate synthase: E5678_07055.
N-Acetyl-L-glutamate <=> N-Acetyl-L-glutamate 5-phosphate. ATP + N-Acetyl-L-glutamate <=> ADP + N-Acetyl-L-glutamate 5-phosphate (R02649, EC 2.7.2.8). Catalysed by acetylglutamate kinase: argB (E5678_20000).
L-Glutamate + L-Aspartate 4-semialdehyde <=> 2-Oxoglutarate + L-2,4-Diaminobutanoate (R06977, EC 2.6.1.76). Catalysed by diaminobutyrate-2-oxoglutarate transaminase: ectB (E5678_08795).
Uroporphyrinogen I <=> Coproporphyrinogen I. Uroporphyrinogen I <=> Coproporphyrinogen I + 4 CO2 (R04972, EC 4.1.1.37). Catalysed by uroporphyrinogen decarboxylase: E5678_15375.
Heme <=> Heme O. Heme + H2O + trans,trans-Farnesyl diphosphate <=> Heme O + Diphosphate (R07411, EC 2.5.1.141). Catalysed by heme o synthase: E5678_21100.
Heme <=> Biliverdin-IX-delta. Heme + 3 Reduced acceptor + 3 Oxygen <=> Biliverdin-IX-delta + CO + Fe2+ + 3 Acceptor + 3 H2O (R11816, EC 1.14.99.58). Catalysed by heme oxygenase (biliverdin-IX-beta and delta-forming): E5678_08275.
3-Phospho-D-glycerate <=> 3-Phospho-D-glyceroyl phosphate. ATP + 3-Phospho-D-glycerate <=> ADP + 3-Phospho-D-glyceroyl phosphate (R01512, EC 2.7.2.3). Catalysed by phosphoglycerate kinase: E5678_18390.
3-Phospho-D-glycerate <=> 3-Phosphonooxypyruvate. 3-Phospho-D-glycerate + NAD+ <=> 3-Phosphonooxypyruvate + NADH + H+ (R01513, EC 1.1.1.95). Catalysed by D-3-phosphoglycerate dehydrogenase / 2-oxoglutarate reductase: serA (E5678_03850), E5678_04320.
L-Serine <=> Pyruvate. L-Serine <=> Pyruvate + Ammonia (R00220, EC 4.3.1.17, 4.3.1.19). Catalysed by L-serine dehydratase: E5678_02195; threonine dehydratase: ilvA (E5678_12495), E5678_16730, E5678_19445.
L-Serine <=> O-Phospho-L-serine. O-Phospho-L-serine + H2O <=> L-Serine + Orthophosphate (R00582, EC 3.1.3.3). Catalysed by phosphoserine phosphatase: serB (E5678_03590).
O-Phospho-L-serine <=> 3-Phosphonooxypyruvate. O-Phospho-L-serine + 2-Oxoglutarate <=> 3-Phosphonooxypyruvate + L-Glutamate (R04173, EC 2.6.1.52). Catalysed by phosphoserine aminotransferase: serC (E5678_01800).
L-Cystathionine <=> L-Homocysteine. L-Cystathionine + H2O <=> L-Homocysteine + Ammonia + Pyruvate (R01286, EC 4.4.1.13). Catalysed by cysteine-S-conjugate beta-lyase: E5678_04025.
L-Homocysteine <=> L-Methionine. 5-Methyltetrahydrofolate + L-Homocysteine <=> Tetrahydrofolate + L-Methionine (R00946, EC 2.1.1.13). Catalysed by 5-methyltetrahydrofolate--homocysteine methyltransferase: metH (E5678_16565), E5678_16655.
2-(2'-Methylthio)ethylmalic acid <=> 3-(2'-Methylthio)ethylmalic acid (R08620, EC 4.2.1.170). Catalysed by 3-isopropylmalate/(R)-2-methylmalate dehydratase large subunit: leuC.
2-Oxo-5-methylthiopentanoic acid <=> Homomethionine. 2-Oxo-5-methylthiopentanoic acid + L-Amino acid <=> Homomethionine + 2-Oxo acid (R08622, EC 2.6.1.-). Catalysed by branched-chain amino acid aminotransferase: E5678_16175.
D-Glycerate <=> 2-Phospho-D-glycerate. D-Glycerate + ATP <=> 2-Phospho-D-glycerate + ADP (R08572, EC 2.7.1.165). Catalysed by glycerate 2-kinase: E5678_00105.
2-Phospho-D-glycerate <=> Phosphoenolpyruvate. 2-Phospho-D-glycerate <=> Phosphoenolpyruvate + H2O (R00658, EC 4.2.1.11). Catalysed by enolase 1/2/3: E5678_01595.
2-Phospho-D-glycerate <=> 3-Phospho-D-glycerate (R01518, EC 5.4.2.11). Catalysed by 2,3-bisphosphoglycerate-dependent phosphoglycerate mutase: gpmA (E5678_11805); 2,3-bisphosphoglycerate-dependent phosphoglycerate mutase: E5678_11010, E5678_13495, E5678_13765.
Ammonia <=> Carbamoyl phosphate. ATP + Ammonia + HCO3- <=> ADP + Carbamoyl phosphate + H2O (R00150, EC 2.7.2.2). Catalysed by carbamate kinase: arcC (E5678_05140).
Ammonia <=> L-Glutamine. L-Glutamine + H2O <=> L-Glutamate + Ammonia (R00256, EC 6.3.5.5). Catalysed by carbamoyl-phosphate synthase large subunit: carB; carbamoyl-phosphate synthase small subunit: carA.
L-Proline <=> (S)-1-Pyrroline-5-carboxylate. L-Proline + NAD+ <=> (S)-1-Pyrroline-5-carboxylate + NADH + H+ (R01248, EC 1.5.1.2). Catalysed by pyrroline-5-carboxylate reductase: E5678_14505.
L-Proline <=> (S)-1-Pyrroline-5-carboxylate. L-Proline + NADP+ <=> (S)-1-Pyrroline-5-carboxylate + NADPH + H+ (R01251, EC 1.5.1.2). Catalysed by pyrroline-5-carboxylate reductase: E5678_14505.
L-Proline <=> (S)-1-Pyrroline-5-carboxylate. L-Proline + Quinone <=> (S)-1-Pyrroline-5-carboxylate + Hydroquinone (R01253, EC 1.5.5.2). Catalysed by RHH-type transcriptional regulator, proline utilization regulon repressor / proline dehydrogenase / delta 1-pyrroline-5-carboxylate dehydrogenase: E5678_14830.
ATP + Glycerol <=> ADP + sn-Glycerol 3-phosphate (R00847, EC 2.7.1.30). Catalysed by glycerol kinase: glpK (E5678_14500).
Links D-Glyceraldehyde and D-Glycerate. D-Glyceraldehyde + NAD+ + H2O <=> D-Glycerate + NADH + H+ (R01752, EC 1.2.1.3). Catalysed by aldehyde dehydrogenase (NAD+): E5678_13145, E5678_13975, E5678_17340.
CDP-diacylglycerol <=> Phosphatidylserine. CDP-diacylglycerol + L-Serine <=> CMP + Phosphatidylserine (R01800, EC 2.7.8.8). Catalysed by CDP-diacylglycerol---serine O-phosphatidyltransferase: pssA (E5678_04580).
Phosphatidylserine <=> Phosphatidylethanolamine. Phosphatidylserine <=> Phosphatidylethanolamine + CO2 (R02055, EC 4.1.1.65). Catalysed by phosphatidylserine decarboxylase: psd (E5678_19765).
Phosphatidate <=> CDP-diacylglycerol. CTP + Phosphatidate <=> Diphosphate + CDP-diacylglycerol (R01799, EC 2.7.7.41). Catalysed by phosphatidate cytidylyltransferase: E5678_03710, E5678_20500.
Phosphatidate <=> 1-Acyl-sn-glycerol 3-phosphate. Phosphatidate + CoA <=> 1-Acyl-sn-glycerol 3-phosphate + Acyl-CoA (R02241, EC 2.3.1.51). Catalysed by 1-acyl-sn-glycerol-3-phosphate acyltransferase: E5678_14210, E5678_20885.
1,2-Diacyl-sn-glycerol <=> Phosphatidate. ATP + 1,2-Diacyl-sn-glycerol <=> ADP + Phosphatidate (R02240, EC 2.7.1.107). Catalysed by diacylglycerol kinase (ATP): E5678_04555.
Links Triacylglycerol and 1,2-Diacyl-sn-glycerol. Triacylglycerol + CoA <=> 1,2-Diacyl-sn-glycerol + Acyl-CoA (R02251, EC 2.3.1.20). Catalysed by wax synthase / diacylglycerol O-acyltransferase: E5678_00295, E5678_19935.
Phosphatidylcholine <=> (9Z,12Z,15Z)-Octadecatrienoic acid. Phosphatidylcholine + H2O <=> 1-Acyl-sn-glycero-3-phosphocholine + (9Z,12Z,15Z)-Octadecatrienoic acid (R07859, EC 3.1.1.4). Catalysed by phospholipase A1/A2: E5678_11530.
Phosphatidylcholine <=> (9Z,12Z,15Z)-Octadecatrienoic acid. Phosphatidylcholine + H2O <=> 2-Acyl-sn-glycero-3-phosphocholine + (9Z,12Z,15Z)-Octadecatrienoic acid (R07860, EC 3.1.1.32). Catalysed by phospholipase A1/A2: E5678_11530.
ADP <=> ATP. ATP + NDP <=> ADP + Nucleoside triphosphate (R00331, EC 2.7.4.6). Catalysed by nucleoside-diphosphate kinase: E5678_03940.
L-Glutamate 5-semialdehyde <=> L-Glutamyl 5-phosphate. L-Glutamate 5-semialdehyde + Orthophosphate + NADP+ <=> L-Glutamyl 5-phosphate + NADPH + H+ (R03313, EC 1.2.1.41). Catalysed by glutamate-5-semialdehyde dehydrogenase: E5678_19340.
